1290.137 (emmamglass/ProbioticsAndWomensHealth): Pentose phosphate pathway
Organism: Staphylococcus hominis
21 reactions and 27 genes.
The model file names no subsystems; reactions are grouped by the subsystem or pathway that their identifiers have in BiGG, VMH, KEGG or MetaCyc, so a group may be only a fragment of its pathway.
The model names genes by KEGG entries, such as shom:EGX58_05340. These are probably homologs, not this organism's own genes.

1. Phosphoglucomutase (rxn34262_c), EC 5.4.2.2, 5.4.2.7
   Ribose 1-phosphate <-> alpha-D-Ribose 5-phosphate  (cytosol)
   Genes: shom:EGX58_05340 or shom:EGX58_07945 or salx:SALLE_v1c03860

2. Transketolase (rxn34273_c), EC 2.2.1.1
   alpha-D-Ribose 5-phosphate + D-Xylulose5-phosphate <-> Sedoheptulose7-phosphate + Glyceraldehyde3-phosphate  (cytosol)
   Genes: shom:EGX58_11140

3. D-Fructose 6-phosphate:D-glyceraldehyde-3-phosphate glycolaldehyde transferase (rxn27536_c), EC 2.2.1.1
   D-Xylulose5-phosphate + D-Erythrose4-phosphate <-> 6-O-phosphonato-beta-D-fructofuranose + Glyceraldehyde3-phosphate  (cytosol)
   Genes: shom:EGX58_11140

4. Transaldolase (rxn33318_c), EC 2.2.1.2
   Glyceraldehyde3-phosphate + Sedoheptulose7-phosphate <-> D-fructose-6-phosphate + D-Erythrose4-phosphate  (cytosol)
   Genes: shom:EGX58_09225

5. 2-Deoxy-D-Ribose-5-Phosphate Acetaldehyde-Lyase (D-Glyceraldehyde-3-Phosphate-Forming) (rxn00784_c), EC 4.1.2.4
   deoxyribose-5-phosphate <-> Acetaldehyde + Glyceraldehyde3-phosphate  (cytosol)
   Genes: shom:EGX58_07935

6. D-Arabino-Hex-3-Ulose-6-Phosphate Isomerase (rxn16622_c), EC 5.3.1.27
   D-arabino-6-Phospho-hex-3-ulose <-> 6-O-phosphonato-beta-D-fructofuranose  (cytosol)
   Genes: shom:EGX58_03325 or mew:MSWAN_0109

7. ATP:(R)-glycerate 2-phosphotransferase (rxn27876_c), EC 2.7.1.-, 2.7.1.165, 2.7.1.31
   ATP + Glycerate <-> ADP + H+ + 2-Phospho-D-glycerate  (cytosol)
   Genes: shom:EGX58_06630 or shom:EGX58_02575 or caer:CSV91_07250

8. beta-D-Glucose:NADP+ 1-oxoreductase (rxn01109_c), EC 1.1.1.119, 1.1.1.47
   NADP + beta-D-Glucose <-> NADPH + H+ + Gluconolactone  (cytosol)
   Genes: shom:EGX58_07455 or add:HUW48_19375

9. D-Glucono-1,5-lactone lactonohydrolase (rxn01107_c), EC 3.1.1.17
   Gluconolactone + H2O <-> GLCN + H+  (cytosol)
   Genes: lyg:C1N55_02070

10. Gluconokinase (rxn34226_c), EC 2.7.1.12
   ATP + GLCN <-> ADP + H+ + 6-Phospho-D-gluconate  (cytosol)
   Genes: shom:EGX58_06415

11. Phosphogluconate Dehydrogenase (Decarboxylating) (rxn38009_c), EC 1.1.1.351, 1.1.1.44
   6-Phospho-D-gluconate + NADP <-> D-Ribulose5-phosphate + NADPH + CO2  (cytosol)
   Genes: snu:SPNA45_01674 or shom:EGX58_10440

12. 5-phosphoribose isomerase (rxn38284_c), EC 5.3.1.6
   ribose-5-phosphate <-> D-Ribulose5-phosphate  (cytosol)
   Genes: pcay:FRD00_24375 or tmt:Tmath_0186 or shom:EGX58_07140

13. D-Arabino-Hex-3-Ulose-6-Phosphate Formaldehyde-Lyase (D-Ribulose-5-Phosphate-Forming) (rxn03643_c), EC 4.1.2.43
   Formaldehyde + D-Ribulose5-phosphate <-> D-arabino-6-Phospho-hex-3-ulose  (cytosol)
   Genes: shom:EGX58_03330

14. Erythrose-4-Phosphate Epimerase (rxn28146_c), EC 5.1.3.1
   D-Ribulose5-phosphate <-> D-Xylulose5-phosphate  (cytosol)
   Genes: shom:EGX58_00675

15. 6-Phosphogluconolactonase (rxn19018_c), EC 3.1.1.31
   6-phospho-D-glucono-1-5-lactone + H2O <-> H+ + 6-Phospho-D-gluconate  (cytosol)
   Genes: shom:EGX58_08530

16. beta-D-Glucose:NAD+ 1-oxoreductase (rxn01108_c), EC 1.1.1.118, 1.1.1.47
   NAD + beta-D-Glucose <-> NADH + H+ + Gluconolactone  (cytosol)
   Genes: shom:EGX58_07455 or add:HUW48_19375

17. Ribokinase (rxn33469_c), EC 2.7.1.15
   ATP + D-Ribose <-> ADP + H+ + ribose-5-phosphate  (cytosol)
   Genes: mbj:KQ51_01759 or shom:EGX58_05385

18. 5-phosphoribose pyrophosphorylase (rxn38273_c), EC 2.7.6.1
   ATP + ribose-5-phosphate <-> AMP + H+ + PRPP  (cytosol)
   Genes: shom:EGX58_03865

19. 2-Deoxy-D-ribose 1-phosphate 1,5-phosphomutase (rxn01986_c), EC 5.4.2.7
   deoxyribose-1-phosphate <-> deoxyribose-5-phosphate  (cytosol)
   Genes: shom:EGX58_07945

20. Deoxyribokinase (rxn01987_c), EC 2.7.1.15
   deoxyribose-5-phosphate + ADP + H+ <-> Thyminose + ATP  (cytosol)
   Genes: mbj:KQ51_01759 or shom:EGX58_05385

21. 6-phosphoglucose dehydrogenase (rxn38115_c), EC 1.1.1.49
   NADP + beta-D-Glucose 6-phosphate <-> NADPH + H+ + 6-phospho-D-glucono-1-5-lactone  (cytosol)
   Genes: shom:EGX58_10455